L-homomethionine biosynthesis in an organism or community that the file does not name
Subsystem of Prokaryote_Universal (emmamglass/reconstructor), a genome-scale metabolic model of an organism or community that the file does not name. It holds 7 reactions.
The model file names no subsystems; reactions are grouped by the subsystem or pathway that their identifiers have in BiGG, VMH, KEGG or MetaCyc, so a group may be only a fragment of its pathway.

1. rxn46433_c
   2-(2'-Methylthio)ethylmalate <=> H2O + (2Z)-2-[2-(methylsulfanyl)ethyl]but-2-enedioate  (cytosol)

2. rxn48196_c
   H2O + (2Z)-2-[2-(methylsulfanyl)ethyl]but-2-enedioate <=> 3-(2'-Methylthio)ethylmalate  (cytosol)

3. rxn43712_c
   NAD + 3-(2'-Methylthio)ethylmalate <=> NADH + H+ + 2-[2-(methylsulfanyl)ethyl]-3-oxobutanedioate  (cytosol)

4. rxn43041_c
   H+ + 2-[2-(methylsulfanyl)ethyl]-3-oxobutanedioate => CO2 + 2-Oxo-5-methylthiopentanoic acid  (cytosol)

5. RXN-2205 (rxn23780_c), EC 2.6.1.-
   2-Oxo-5-methylthiopentanoic acid + Amino-Acids-20 <=> Homomethionine + 2-Oxo-carboxylates  (cytosol)

6. RXN-2205 (rxn28266_c), EC 2.6.1.-
   2-Oxo-5-methylthiopentanoic acid + Amino-Acids-20 <=> Homomethionine + 2-Oxo-carboxylates  (cytosol)

7. L-methionine:2-oxo-acid aminotransferase (rxn20668_c), EC 2.6.1.88
   L-Methionine + 2-Oxo-carboxylates <=> 4-methylthio 2-oxobutyrate + Amino-Acids-20  (cytosol)